One subsystem of Bacillota_E_sp_3 (MetabioinfomicsLab/Sanguineti_2025_code), a genome-scale metabolic model of an organism or community that the file does not name: 5 reactions and 5 genes.

1. L-Glutamate:NAD+ oxidoreductase (deaminating), EC 1.4.1.2
   H2O + NAD + L-Glutamate <=> H+ + NADH + NH3 + 2-Oxoglutarate  (cytosol)
   Genes: mca_mca_bin_173119_contig_25002_133_1383
   KEGG R00243; MetaNetX MNXR100085

2. L-Glutamate:NADP+ oxidoreductase (deaminating), EC 1.4.1.4
   H2O + NADP + L-Glutamate <=> H+ + NADPH + NH3 + 2-Oxoglutarate  (cytosol)
   Genes: mca_mca_bin_173119_contig_25002_226_1383
   KEGG R00248; MetaNetX MNXR100086

3. glutamate racemase, EC 5.1.1.3
   L-Glutamate <=> D-Glutamate  (cytosol)
   Genes: mca_mca_bin_173119_contig_155851_1382_2536
   KEGG R00260; MetaNetX MNXR100288

4. UDP-N-acetylmuramoyl-L-alanine:D-glutamate ligase(ADP-forming), EC 6.3.2.9
   ATP + D-Glutamate + UDP-N-acetylmuramoyl-L-alanine => ADP + Phosphate + H+ + UDP-N-acetylmuramoyl-L-alanyl-D-glutamate  (cytosol)
   Genes: mca_mca_bin_173119_contig_78321_1434_52
   KEGG R02783; MetaNetX MNXR105038

5. ornithine racemase, EC 5.1.1.9
   Ornithine <=> D-Ornithine  (cytosol)
   Genes: mca_mca_bin_173119_contig_35927_468_1523
   KEGG R00672; MetaNetX MNXR106636

Subsystem: map00471